One subsystem of AGORA2 Pseudomonas aeruginosa PABL056, a genome-scale metabolic model of Pseudomonas aeruginosa PABL056, version 2.01: 16 reactions and 35 genes.
Reactions are grouped by the subsystem they have in other AGORA2 strains.

1. 5aizc decarboxylase, EC 4.1.1.21
   5-amino-1-(5-phospho-D-ribosyl)imidazole-4-carboxylate + H+ → 5-amino-1-(5-phospho-D-ribosyl)imidazole + CO2  (cytoplasm)
   Genes: (B476_RS0132480 and B476_RS0132475) or B476_RS0132480 or B476_RS0132475

2. 5-Hydroxyisourate amidohydrolase
   5-Hydroxyisourate + H2O ⇌ 5-Hydroxy-2-oxo-4-ureido-2,5-dihydro-1H-imidazole-5-carboxylate + H+  (cytoplasm)
   Genes: WP_019484502.1 or B476_RS0103265 or WP_004365041.1 or WP_019485158.1 or B476_RS0133160 or B476_RS0112630

3. Adenosine Deaminase, EC 3.5.4.4
   Adenosine + H2O + H+ → Inosine + Ammonium  (cytoplasm)
   Genes: WP_003083850.1 or B476_RS0134480

4. Purine-Nucleoside Phosphorylase (Inosine), EC 2.4.2.1, 2.4.2.15
   Inosine + phosphate ⇌ Hypoxanthine + alpha-D-Ribose 1-phosphate  (cytoplasm)
   Genes: B476_RS0114545 or WP_003161760.1

5. Purine-Nucleoside Phosphorylase (Deoxyinosine), EC 2.4.2.1, 2.4.2.4
   Deoxyinosine + phosphate ⇌ 2-Deoxy-D-ribose 1-phosphate + Hypoxanthine  (cytoplasm)
   Genes: B476_RS0114545

6. Purine-Nucleoside Phosphorylase (Deoxyadenosine), EC 2.4.2.1
   2-deoxyadenosine + phosphate ⇌ 2-Deoxy-D-ribose 1-phosphate + Adenine  (cytoplasm)
   Genes: B476_RS0114545

7. Purine-Nucleoside Phosphorylase (Deoxyguanosine), EC 2.4.2.1, 2.4.2.4
   Deoxyguanosine + phosphate ⇌ 2-Deoxy-D-ribose 1-phosphate + Guanine  (cytoplasm)
   Genes: B476_RS0114545

8. Guanine Deaminase, EC 3.5.4.3
   Guanine + H2O + H+ → Ammonium + Xanthine  (cytoplasm)
   Genes: WP_003117776.1 or WP_003083808.1 or B476_RS0117890 or B476_RS0132175 or B476_RS0134445 or B476_RS0134480 or WP_003083850.1

9. xanthine phosphoribosyltransferase, EC 2.4.2.22, 2.4.2.8
   5-Phospho-alpha-D-ribose 1-diphosphate + Xanthine → Diphosphate + Xanthosine 5-phosphate  (cytoplasm)
   Genes: WP_003094967.1 or B476_RS0115515 or B476_RS0125130 or WP_003110452.1

10. Xanthine:NAD+ Oxidoreductase, EC 1.17.1.4
   H2O + NAD+ + Xanthine → H+ + NADH + Urate  (cytoplasm)
   Genes: B476_RS0129495 or (B476_RS0117905 and B476_RS0117905 and B476_RS0117900)

11. Purine-Nucleoside Phosphorylase (Guanosine), EC 2.4.2.1, 2.4.2.15
   Guanosine + phosphate ⇌ Guanine + alpha-D-Ribose 1-phosphate  (cytoplasm)
   Genes: B476_RS0114545 or WP_003161760.1

12. adenosine hydrolase, EC 3.2.2.8
   Adenosine + H2O → Adenine + D-ribose  (cytoplasm)
   Genes: B476_RS0134450 or WP_003099900.1 or B476_RS0101190

13. Allantoate amidinohydrolase, EC 3.5.3.4
   allantoate + H2O ⇌ (-)-Ureidoglycolate + Urea  (cytoplasm)
   Genes: B476_RS0117860 or WP_019485524.1 or WP_003105932.1

14. Ureidoglycine aminohydrolase, EC 3.5.3.26
   H2O + Ureidoglycine ⇌ Ammonium + (-)-Ureidoglycolate  (cytoplasm)
   Genes: WP_009315504.1 or B476_RS0123690 or B476_RS0128935 or WP_003459210.1

15. 5-Nucleotidase (IMP), EC 3.1.3.5, 3.1.3.99
   H2O + IMP → Inosine + phosphate  (cytoplasm)
   Genes: WP_003118497.1

16. 5-Ureido-4-imidazole carboxylate hydrolase
   5-Ureido-4-imidazole carboxylate + H2O + 2 H+ ⇌ 4-Amino-5-imidazolecarboxylic acid + CO2 + Ammonium  (cytoplasm)
   Genes: B476_RS0123690 or WP_009315504.1 or WP_003459210.1 or B476_RS0128935

Subsystem: Purine catabolism